Lactobacillus sakei strain J54 (Tjmoutinho/Lactobacillus): Purine metabolism
Organism: Latilactobacillus sakei
54 reactions and 47 genes.
The model file names no subsystems; reactions are grouped by the subsystem or pathway that their identifiers have in BiGG, VMH, KEGG or MetaCyc, so a group may be only a fragment of its pathway.

1. ATP phosphohydrolase (protein-secreting) (rxn00062_c), EC 3.6.1.15, 3.6.1.3, 3.6.1.5
   H2O + ATP → ADP + Phosphate + H+  (cytosol)
   Genes: 1599__SBML_DOTGSBML_DOT__peg_._132 or 1599__SBML_DOTGSBML_DOT__peg_._342

2. guanosine-3',5'-bis(diphosphate) 3'-diphosphohydrolase (rxn00242_c), EC 3.1.7.2
   H2O + Guanosine 3',5'-bis(diphosphate) → PPi + GDP  (cytosol)
   Genes: 1599__SBML_DOTGSBML_DOT__peg_._788

3. ATP:AMP phosphotransferase (rxn00097_c), EC 2.7.4.3
   ATP + AMP + H+ ⇌ 2 ADP  (cytosol)
   Genes: 1599__SBML_DOTGSBML_DOT__peg_._1818

4. 2'-Deoxyguanosine 5'-triphosphate:oxydized-thioredoxin 2'-oxidoreductase (rxn05234_c), EC 1.17.4.2
   GTP + trdrd → H2O + dGTP + trdox  (cytosol)
   Genes: 1599__SBML_DOTGSBML_DOT__peg_._1527

5. ATP:deoxyguanosine 5'-phosphotransferase (rxn01444_c), EC 2.7.1.113
   ATP + Deoxyguanosine ⇌ ADP + H+ + dGMP  (cytosol)
   Genes: (1599__SBML_DOTGSBML_DOT__peg_._1883 and 1599__SBML_DOTGSBML_DOT__peg_._1883) or 1599__SBML_DOTGSBML_DOT__peg_._1883

6. ATP:(d)GMP phosphotransferase (rxn01509_c), EC 2.7.4.12, 2.7.4.8
   ATP + H+ + dGMP ⇌ ADP + dGDP  (cytosol)
   Genes: 1599__SBML_DOTGSBML_DOT__peg_._734 or 1599__SBML_DOTGSBML_DOT__peg_._734

7. Adenosine ribohydrolase (rxn00927_c), EC 3.2.2.1, 3.2.2.7, 3.2.2.8
   H2O + Adenosine ⇌ D-Ribose + Adenine  (cytosol)
   Genes: 1599__SBML_DOTGSBML_DOT__peg_._549

8. Xanthosine ribohydrolase (rxn01545_c), EC 3.2.2.1, 3.2.2.8
   H2O + Xanthosine ⇌ D-Ribose + XAN  (cytosol)
   Genes: 1599__SBML_DOTGSBML_DOT__peg_._549

9. Inosine ribohydrolase (rxn01299_c), EC 3.2.2.1, 3.2.2.2, 3.2.2.8
   H2O + Inosine ⇌ D-Ribose + HYXN  (cytosol)
   Genes: 1599__SBML_DOTGSBML_DOT__peg_._549

10. Guanosine ribohydrolase (rxn01226_c), EC 3.2.2.1, 3.2.2.8
   H2O + Guanosine ⇌ D-Ribose + Guanine  (cytosol)
   Genes: 1599__SBML_DOTGSBML_DOT__peg_._549

11. guanosine:phosphate alpha-D-ribosyltransferase (rxn01548_c), EC 2.4.2.1, 2.4.2.15
   Phosphate + Guanosine ⇌ Guanine + Ribose 1-phosphate  (cytosol)
   Genes: 1599__SBML_DOTGSBML_DOT__peg_._851

12. GMP:diphosphate 5-phospho-alpha-D-ribosyltransferase (rxn00915_c), EC 2.4.2.22, 2.4.2.7, 2.4.2.8
   PRPP + Guanine → PPi + H+ + GMP  (cytosol)
   Genes: 1599__SBML_DOTGSBML_DOT__peg_._1670

13. inosine-5'-phosphate:NADP+ oxidoreductase (aminating) (rxn00837_c), EC 1.6.6.8, 1.7.1.7
   NADPH + 2 H+ + GMP → NADP + NH3 + IMP  (cytosol)
   Genes: 1599__SBML_DOTGSBML_DOT__peg_._494

14. IMP:L-aspartate ligase (GDP-forming) (rxn00838_c), EC 6.3.4.4
   GTP + L-Aspartate + IMP → Phosphate + GDP + 2 H+ + Adenylosuccinate  (cytosol)
   Genes: 1599__SBML_DOTGSBML_DOT__peg_._63

15. N6-(1,2-dicarboxyethyl)AMP AMP-lyase (fumarate-forming) (rxn00800_c), EC 4.3.2.2
   Adenylosuccinate ⇌ AMP + Fumarate  (cytosol)
   Genes: (1599__SBML_DOTGSBML_DOT__peg_._1625 or 1599__SBML_DOTGSBML_DOT__peg_._704) or (1599__SBML_DOTGSBML_DOT__peg_._1625 or 1599__SBML_DOTGSBML_DOT__peg_._704)

16. 1-(5'-Phosphoribosyl)-5-amino-4-(N-succinocarboxamide)-imidazole AMP-lyase (rxn03136_c), EC 4.3.2.2
   SAICAR ⇌ H+ + Fumarate + AICAR  (cytosol)
   Genes: (1599__SBML_DOTGSBML_DOT__peg_._1625 or 1599__SBML_DOTGSBML_DOT__peg_._704) or (1599__SBML_DOTGSBML_DOT__peg_._1625 or 1599__SBML_DOTGSBML_DOT__peg_._704)

17. 10-Formyltetrahydrofolate:5'-phosphoribosyl-5-amino-4-imidazolecarboxamide formyltransferase (rxn03137_c), EC 2.1.2.3
   10-Formyltetrahydrofolate + AICAR ⇌ Tetrahydrofolate + FAICAR  (cytosol)
   Genes: 1599__SBML_DOTGSBML_DOT__peg_._712 and 1599__SBML_DOTGSBML_DOT__peg_._712

18. 10-Formyltetrahydrofolate:5'-phosphoribosylglycinamide formyltransferase (rxn03004_c), EC 2.1.2.2
   10-Formyltetrahydrofolate + GAR ⇌ H+ + Tetrahydrofolate + N-Formyl-GAR  (cytosol)
   Genes: 1599__SBML_DOTGSBML_DOT__peg_._711 or 1599__SBML_DOTGSBML_DOT__peg_._711

19. 5'-Phosphoribosylformylglycinamide:L-glutamine amido-ligase (ADP-forming) (rxn03084_c), EC 6.3.5.3
   H2O + ATP + L-Glutamine + N-Formyl-GAR → ADP + Phosphate + L-Glutamate + H+ + 5'-Phosphoribosylformylglycinamidine  (cytosol)
   Genes: 1599__SBML_DOTGSBML_DOT__peg_._706 and 1599__SBML_DOTGSBML_DOT__peg_._707 and 1599__SBML_DOTGSBML_DOT__peg_._708

20. 2-(Formamido)-N1-(5-phosphoribosyl)acetamidine cyclo-ligase (ADP-forming) (rxn02937_c), EC 6.3.3.1
   ATP + 5'-Phosphoribosylformylglycinamidine ⇌ ADP + Phosphate + H+ + AIR  (cytosol)
   Genes: 1599__SBML_DOTGSBML_DOT__peg_._710 or 1599__SBML_DOTGSBML_DOT__peg_._710

21. IMP 1,2-hydrolase (decyclizing) (rxn00832_c), EC 2.1.2.3, 3.5.4.10
   H2O + IMP ⇌ FAICAR  (cytosol)
   Genes: 1599__SBML_DOTGSBML_DOT__peg_._712 and 1599__SBML_DOTGSBML_DOT__peg_._712

22. IMP:NAD+ oxidoreductase (rxn00834_c), EC 1.1.1.205
   H2O + NAD + IMP ⇌ NADH + H+ + XMP  (cytosol)
   Genes: 1599__SBML_DOTGSBML_DOT__peg_._292

23. Xanthosine-5'-phosphate:ammonia ligase (AMP-forming) (rxn00916_c), EC 6.3.4.1, 6.3.5.2
   ATP + NH3 + XMP → PPi + AMP + 3 H+ + GMP  (cytosol)

24. ATP:GMP phosphotransferase (rxn00239_c), EC 2.7.4.8
   ATP + H+ + GMP ⇌ ADP + GDP  (cytosol)
   Genes: 1599__SBML_DOTGSBML_DOT__peg_._734 or 1599__SBML_DOTGSBML_DOT__peg_._734

25. Deoxyguanosine:orthophosphate ribosyltransferase (rxn01446_c), EC 2.4.2.1, 2.4.2.4
   Phosphate + Deoxyguanosine ⇌ Guanine + deoxyribose-1-phosphate  (cytosol)
   Genes: 1599__SBML_DOTGSBML_DOT__peg_._851

26. Guanine aminohydrolase (rxn01225_c), EC 3.5.4.3
   H2O + H+ + Guanine → NH3 + XAN  (cytosol)
   Genes: 1599__SBML_DOTGSBML_DOT__peg_._85 or 1599__SBML_DOTGSBML_DOT__peg_._86

27. XMP:pyrophosphate phosphoribosyltransferase (rxn01544_c), EC 2.4.2.22, 2.4.2.8
   PRPP + XAN → PPi + H+ + XMP  (cytosol)
   Genes: 1599__SBML_DOTGSBML_DOT__peg_._1670 or 1599__SBML_DOTGSBML_DOT__peg_._1627

28. Xanthosine:orthophosphate ribosyltransferase (rxn01649_c), EC 2.4.2.-, 2.4.2.1
   Phosphate + Xanthosine ⇌ XAN + Ribose 1-phosphate  (cytosol)
   Genes: 1599__SBML_DOTGSBML_DOT__peg_._851

29. inosine:phosphate alpha-D-ribosyltransferase (rxn01358_c), EC 2.4.2.1, 2.4.2.15
   Phosphate + Inosine ⇌ HYXN + Ribose 1-phosphate  (cytosol)
   Genes: 1599__SBML_DOTGSBML_DOT__peg_._851

30. IMP:diphosphate phospho-D-ribosyltransferase (rxn00836_c), EC 2.4.2.8
   PRPP + HYXN → PPi + H+ + IMP  (cytosol)
   Genes: 1599__SBML_DOTGSBML_DOT__peg_._1670

31. Adenine aminohydrolase (rxn00926_c), EC 3.5.4.2
   H2O + H+ + Adenine ⇌ NH3 + HYXN  (cytosol)
   Genes: 1599__SBML_DOTGSBML_DOT__peg_._1743 or 1599__SBML_DOTGSBML_DOT__peg_._88

32. Deoxyinosine:orthophosphate ribosyltransferase (rxn01985_c), EC 2.4.2.1, 2.4.2.4
   Phosphate + Deoxyinosine ⇌ HYXN + deoxyribose-1-phosphate  (cytosol)
   Genes: 1599__SBML_DOTGSBML_DOT__peg_._851

33. Deoxyadenosine:orthophosphate ribosyltransferase (rxn01859_c), EC 2.4.2.1
   Phosphate + Deoxyadenosine ⇌ Adenine + deoxyribose-1-phosphate  (cytosol)
   Genes: 1599__SBML_DOTGSBML_DOT__peg_._851

34. AMP:diphosphate phospho-D-ribosyltransferase (rxn00139_c), EC 2.4.2.7, 2.4.2.8
   PRPP + Adenine → PPi + AMP + H+  (cytosol)
   Genes: 1599__SBML_DOTGSBML_DOT__peg_._1336

35. Adenosine:phosphate alpha-D-ribosyltransferase (rxn01138_c), EC 2.4.2.1
   Phosphate + Adenosine ⇌ Adenine + Ribose 1-phosphate  (cytosol)
   Genes: 1599__SBML_DOTGSBML_DOT__peg_._851

36. urate-3-ribonucleoside:phosphate D-ribosyltransferase (rxn06205_c), EC 2.4.2.16
   Phosphate + Urate-3-ribonucleoside ⇌ Urate + Ribose 1-phosphate  (cytosol)
   Genes: 1599__SBML_DOTGSBML_DOT__peg_._855

37. 5-phosphoribosylamine:diphosphate phospho-alpha-D-ribosyltransferase (glutamate-amidating) (rxn00790_c), EC 2.4.2.14
   H2O + L-Glutamine + PRPP → PPi + L-Glutamate + H+ + 5-Phosphoribosylamine  (cytosol)
   Genes: 1599__SBML_DOTGSBML_DOT__peg_._709

38. 5-Phospho-D-ribosylamine:glycine ligase (ADP-forming) (rxn02895_c), EC 6.3.4.13
   ATP + Glycine + 5-Phosphoribosylamine → ADP + Phosphate + H+ + GAR  (cytosol)
   Genes: 1599__SBML_DOTGSBML_DOT__peg_._713 or 1599__SBML_DOTGSBML_DOT__peg_._714

39. 1-(5-Phosphoribosyl)-5-amino-4-carboxyimidazole:L-aspartate ligase (ADP-forming) (rxn03147_c), EC 6.3.2.6
   ATP + L-Aspartate + 5'-Phosphoribosyl-4-carboxy-5-aminoimidazole → ADP + Phosphate + H+ + SAICAR  (cytosol)
   Genes: 1599__SBML_DOTGSBML_DOT__peg_._705 or 1599__SBML_DOTGSBML_DOT__peg_._710

40. ADPribose ribophosphohydrolase (rxn00775_c), EC 3.6.1.-, 3.6.1.13, 3.6.1.21
   H2O + ADPribose → AMP + 2 H+ + ribose-5-phosphate  (cytosol)
   Genes: 1599__SBML_DOTGSBML_DOT__peg_._826

41. Ureidoglycine aminohydrolase (rxn03842_c), EC 3.5.3.-, 3.5.3.26
   H2O + Ureidoglycine ⇌ NH3 + Ureidoglycolate  (cytosol)
   Genes: 1599__SBML_DOTGSBML_DOT__peg_._69 or 1599__SBML_DOTGSBML_DOT__peg_._71

42. ATP:deoxyadenosine 5'-phosphotransferase (rxn01508_c), EC 2.7.1.76
   ATP + Deoxyadenosine ⇌ ADP + H+ + dAMP  (cytosol)
   Genes: 1599__SBML_DOTGSBML_DOT__peg_._1883 and 1599__SBML_DOTGSBML_DOT__peg_._1883

43. ATP:dAMP phosphotransferase (rxn01127_c), EC 2.7.4.11, 2.7.4.3
   ATP + H+ + dAMP ⇌ ADP + dADP  (cytosol)
   Genes: 1599__SBML_DOTGSBML_DOT__peg_._1818

44. 2'-Deoxyadenosine 5'-diphosphate:oxidized-thioredoxin 2'-oxidoreductase (rxn05231_c), EC 1.17.4.1
   ADP + trdrd → H2O + dADP + trdox  (cytosol)
   Genes: (1599__SBML_DOTGSBML_DOT__peg_._1991 or 1599__SBML_DOTGSBML_DOT__peg_._24) and (1599__SBML_DOTGSBML_DOT__peg_._1992 or 1599__SBML_DOTGSBML_DOT__peg_._991) and (1599__SBML_DOTGSBML_DOT__peg_._1993 or 1599__SBML_DOTGSBML_DOT__peg_._1994 or 1599__SBML_DOTGSBML_DOT__peg_._990)

45. ATP:GTP 3'-diphosphotransferase (rxn00303_c), EC 2.7.6.5
   ATP + GTP ⇌ AMP + 2 H+ + Guanosine 5'-triphosphate,3'-diphosphate  (cytosol)
   Genes: 1599__SBML_DOTGSBML_DOT__peg_._788 or 1599__SBML_DOTGSBML_DOT__peg_._1511

46. ATP:adenosine 5'-phosphotransferase (rxn00134_c), EC 2.7.1.20, 2.7.1.74
   ATP + Adenosine ⇌ ADP + AMP + H+  (cytosol)
   Genes: 1599__SBML_DOTGSBML_DOT__peg_._1467

47. 2'-Deoxyguanosine 5'-diphosphate:oxidized-thioredoxin 2'-oxidoreductase (rxn05233_c), EC 1.17.4.1
   GDP + trdrd → H2O + dGDP + trdox  (cytosol)
   Genes: (1599__SBML_DOTGSBML_DOT__peg_._1991 or 1599__SBML_DOTGSBML_DOT__peg_._24) and (1599__SBML_DOTGSBML_DOT__peg_._1992 or 1599__SBML_DOTGSBML_DOT__peg_._991) and (1599__SBML_DOTGSBML_DOT__peg_._1993 or 1599__SBML_DOTGSBML_DOT__peg_._1994 or 1599__SBML_DOTGSBML_DOT__peg_._990)

48. ATP:carbamate phosphotransferase (rxn00114_c), EC 2.7.2.2
   ATP + CO2 + NH3 ⇌ ADP + 2 H+ + Carbamoylphosphate  (cytosol)
   Genes: 1599__SBML_DOTGSBML_DOT__peg_._391 or 1599__SBML_DOTGSBML_DOT__peg_._70

49. 5-Hydroxyisourate amidohydrolase (rxn04453_c), EC 3.5.2.17
   H2O + 5-Hydroxyisourate → H+ + 5-Hydroxy-2-oxo-4-ureido-2,5-dihydro-1H-imidazole-5-carboxylate  (cytosol)
   Genes: 1599__SBML_DOTGSBML_DOT__peg_._1003

50. rxn04457 (rxn04457_c)
   5-Hydroxy-2-oxo-4-ureido-2,5-dihydro-1H-imidazole-5-carboxylate → CO2 + (R)-Allantoin  (cytosol)

51. Deoxyadenosine aminohydrolase (rxn01858_c), EC 3.5.4.4
   H2O + H+ + Deoxyadenosine → NH3 + Deoxyinosine  (cytosol)
   Genes: 1599__SBML_DOTGSBML_DOT__peg_._85 or 1599__SBML_DOTGSBML_DOT__peg_._86

52. Adenosine aminohydrolase (rxn01137_c), EC 3.5.4.4
   H2O + H+ + Adenosine → NH3 + Inosine  (cytosol)
   Genes: 1599__SBML_DOTGSBML_DOT__peg_._85 or 1599__SBML_DOTGSBML_DOT__peg_._86

53. 2'-Deoxyadenosine 5'-triphosphate:oxydized-thioredoxin 2'-oxidoreductase (rxn05232_c), EC 1.17.4.2
   ATP + trdrd → H2O + dATP + trdox  (cytosol)
   Genes: 1599__SBML_DOTGSBML_DOT__peg_._1527

54. rxn03323 (rxn03323_c), EC 3.5.3.-
   H2O + 2 H+ + 5-Ureido-4-imidazole carboxylate ⇌ CO2 + NH3 + 5-Amino-4-imidazole carboxylate  (cytosol)
   Genes: 1599__SBML_DOTGSBML_DOT__peg_._69 or 1599__SBML_DOTGSBML_DOT__peg_._71